Purine metabolism in an organism or community that the file does not name
Subsystem of FNEF8-bin_29_2_model_KBase_model (celawson87/reverseEcology), a genome-scale metabolic model of an organism or community that the file does not name. It holds 54 reactions and 44 genes.
The model file names no subsystems; reactions are grouped by the subsystem or pathway that their identifiers have in BiGG, VMH, KEGG or MetaCyc, so a group may be only a fragment of its pathway.

1. ATP:AMP phosphotransferase (rxn00097_c0), EC 2.7.4.3
   ATP + AMP + H+ <=> 2 ADP  (cytosol_0)
   Genes: FNEF8-bin_29_2.genome.CDS.2758

2. 1-(5-Phospho-D-ribosyl)-5-amino-4-imidazolecarboxylate carboxy-lyase (rxn02938_c0), EC 4.1.1.21
   H+ + 5'-Phosphoribosyl-4-carboxy-5-aminoimidazole => CO2 + AIR  (cytosol_0)
   Genes: ((FNEF8-bin_29_2.genome.CDS.3815) and (FNEF8-bin_29_2.genome.CDS.3814)) or ((FNEF8-bin_29_2.genome.CDS.3815)) or ((FNEF8-bin_29_2.genome.CDS.3814))

3. 2 Formamido N1 5 phosphoribosylacetamidine cyclo ligase ADP forming (rxn02937_c0), EC 6.3.3.1
   ATP + 5'-Phosphoribosylformylglycinamidine <=> ADP + Phosphate + H+ + AIR  (cytosol_0)
   Genes: ((FNEF8-bin_29_2.genome.CDS.2907)) or ((FNEF8-bin_29_2.genome.CDS.2907))

4. Adenosine ribohydrolase (rxn00927_c0), EC 3.2.2.1, 3.2.2.7, 3.2.2.8
   H2O + Adenosine <=> D-Ribose + Adenine  (cytosol_0)
   Genes: ((FNEF8-bin_29_2.genome.CDS.3835 or FNEF8-bin_29_2.genome.CDS.3161 or FNEF8-bin_29_2.genome.CDS.3611)) or ((FNEF8-bin_29_2.genome.CDS.3834 or FNEF8-bin_29_2.genome.CDS.3759))

5. Xanthosine ribohydrolase (rxn01545_c0), EC 3.2.2.1, 3.2.2.8
   H2O + Xanthosine <=> D-Ribose + XAN  (cytosol_0)
   Genes: FNEF8-bin_29_2.genome.CDS.3611 or FNEF8-bin_29_2.genome.CDS.3161 or FNEF8-bin_29_2.genome.CDS.3835

6. Inosine ribohydrolase (rxn01299_c0), EC 3.2.2.1, 3.2.2.2, 3.2.2.8
   H2O + Inosine <=> D-Ribose + HYXN  (cytosol_0)
   Genes: FNEF8-bin_29_2.genome.CDS.3611 or FNEF8-bin_29_2.genome.CDS.3161 or FNEF8-bin_29_2.genome.CDS.3835

7. Guanosine ribohydrolase (rxn01226_c0), EC 3.2.2.1, 3.2.2.8
   H2O + Guanosine <=> D-Ribose + Guanine  (cytosol_0)
   Genes: FNEF8-bin_29_2.genome.CDS.3611 or FNEF8-bin_29_2.genome.CDS.3161 or FNEF8-bin_29_2.genome.CDS.3835

8. guanosine phosphate alpha D ribosyltransferase (rxn01548_c0), EC 2.4.2.1, 2.4.2.15
   Phosphate + Guanosine <=> Guanine + Ribose 1-phosphate  (cytosol_0)
   Genes: FNEF8-bin_29_2.genome.CDS.3829

9. GMP diphosphate 5 phospho alpha D ribosyltransferase (rxn00915_c0), EC 2.4.2.22, 2.4.2.7, 2.4.2.8
   PRPP + Guanine => PPi + H+ + GMP  (cytosol_0)
   Genes: FNEF8-bin_29_2.genome.CDS.2870

10. Guanosine 3',5'-cyclic phosphate 5'-nucleotidohydrolase (rxn00920_c0), EC 3.1.4.17, 3.1.4.35
   H2O + cGMP <=> H+ + GMP  (cytosol_0)
   Genes: FNEF8-bin_29_2.genome.CDS.4419 or FNEF8-bin_29_2.genome.CDS.4709

11. ATP GMP phosphotransferase (rxn00239_c0), EC 2.7.4.8
   ATP + H+ + GMP <=> ADP + GDP  (cytosol_0)
   Genes: ((FNEF8-bin_29_2.genome.CDS.4204)) or ((FNEF8-bin_29_2.genome.CDS.4204))

12. Deoxyguanosine:orthophosphate ribosyltransferase (rxn01446_c0), EC 2.4.2.1, 2.4.2.4
   Phosphate + Deoxyguanosine <=> Guanine + deoxyribose-1-phosphate  (cytosol_0)
   Genes: FNEF8-bin_29_2.genome.CDS.3829

13. Guanine aminohydrolase (rxn01225_c0), EC 3.5.4.3
   H2O + H+ + Guanine => NH3 + XAN  (cytosol_0)
   Genes: FNEF8-bin_29_2.genome.CDS.3833

14. hypoxanthine NAD oxidoreductase (rxn01297_c0), EC 1.17.1.4
   H2O + NAD + HYXN <=> NADH + H+ + XAN  (cytosol_0)
   Genes: ((FNEF8-bin_29_2.genome.CDS.2634)) or ((FNEF8-bin_29_2.genome.CDS.2633)) or ((FNEF8-bin_29_2.genome.CDS.2634))

15. xanthine:NAD+ oxidoreductase (rxn01522_c0), EC 1.1.1.204, 1.17.1.4
   H2O + NAD + XAN => NADH + H+ + Urate  (cytosol_0)
   Genes: (FNEF8-bin_29_2.genome.CDS.2633) and (FNEF8-bin_29_2.genome.CDS.2634) and (FNEF8-bin_29_2.genome.CDS.2634)

16. XMP:pyrophosphate phosphoribosyltransferase (rxn01544_c0), EC 2.4.2.22, 2.4.2.8
   PRPP + XAN => PPi + H+ + XMP  (cytosol_0)
   Genes: FNEF8-bin_29_2.genome.CDS.2870

17. Xanthosine-5'-phosphate:L-glutamine amido-ligase (AMP-forming) (rxn00917_c0), EC 6.3.5.2
   H2O + ATP + L-Glutamine + XMP => PPi + AMP + L-Glutamate + 3 H+ + GMP  (cytosol_0)
   Genes: FNEF8-bin_29_2.genome.CDS.2719

18. IMP:NAD+ oxidoreductase (rxn00834_c0), EC 1.1.1.205
   H2O + NAD + IMP <=> NADH + H+ + XMP  (cytosol_0)
   Genes: FNEF8-bin_29_2.genome.CDS.2728 or FNEF8-bin_29_2.genome.CDS.4529

19. Xanthosine:orthophosphate ribosyltransferase (rxn01649_c0), EC 2.4.2.-, 2.4.2.1
   Phosphate + Xanthosine <=> XAN + Ribose 1-phosphate  (cytosol_0)
   Genes: FNEF8-bin_29_2.genome.CDS.3829

20. inosine phosphate alpha D ribosyltransferase (rxn01358_c0), EC 2.4.2.1, 2.4.2.15
   Phosphate + Inosine <=> HYXN + Ribose 1-phosphate  (cytosol_0)
   Genes: FNEF8-bin_29_2.genome.CDS.3829

21. IMP diphosphate phospho D ribosyltransferase (rxn00836_c0), EC 2.4.2.8
   PRPP + HYXN => PPi + H+ + IMP  (cytosol_0)
   Genes: FNEF8-bin_29_2.genome.CDS.2870

22. IMP:L-aspartate ligase (GDP-forming) (rxn00838_c0), EC 6.3.4.4
   GTP + L-Aspartate + IMP => Phosphate + GDP + 2 H+ + Adenylosuccinate  (cytosol_0)
   Genes: FNEF8-bin_29_2.genome.CDS.2929

23. N6 1 2 dicarboxyethylAMP AMP lyase fumarate forming (rxn00800_c0), EC 4.3.2.2
   Adenylosuccinate <=> AMP + Fumarate  (cytosol_0)
   Genes: ((FNEF8-bin_29_2.genome.CDS.3029)) or ((FNEF8-bin_29_2.genome.CDS.3029))

24. 1 5 Phosphoribosyl 5 amino 4 N succinocarboxamide imidazole AMP lyase (rxn03136_c0), EC 4.3.2.2
   SAICAR <=> H+ + Fumarate + AICAR  (cytosol_0)
   Genes: ((FNEF8-bin_29_2.genome.CDS.3029)) or ((FNEF8-bin_29_2.genome.CDS.3029))

25. 10 Formyltetrahydrofolate 5 phosphoribosyl 5 amino 4 imidazolecarboxamide formyltransferase (rxn03137_c0), EC 2.1.2.3
   10-Formyltetrahydrofolate + AICAR <=> Tetrahydrofolate + FAICAR  (cytosol_0)
   Genes: (FNEF8-bin_29_2.genome.CDS.2709) and (FNEF8-bin_29_2.genome.CDS.2709)

26. 10 Formyltetrahydrofolate 5 phosphoribosylglycinamide formyltransferase (rxn03004_c0), EC 2.1.2.2
   10-Formyltetrahydrofolate + GAR <=> H+ + Tetrahydrofolate + N-Formyl-GAR  (cytosol_0)
   Genes: ((FNEF8-bin_29_2.genome.CDS.2710)) or ((FNEF8-bin_29_2.genome.CDS.2710))

27. 5 Phosphoribosylformylglycinamide L glutamine amido ligase ADP forming (rxn03084_c0), EC 6.3.5.3
   H2O + ATP + L-Glutamine + N-Formyl-GAR => ADP + Phosphate + L-Glutamate + H+ + 5'-Phosphoribosylformylglycinamidine  (cytosol_0)
   Genes: (FNEF8-bin_29_2.genome.CDS.2921) and (FNEF8-bin_29_2.genome.CDS.2924) and (FNEF8-bin_29_2.genome.CDS.2920)

28. IMP 1,2-hydrolase (decyclizing) (rxn00832_c0), EC 2.1.2.3, 3.5.4.10
   H2O + IMP <=> FAICAR  (cytosol_0)
   Genes: (FNEF8-bin_29_2.genome.CDS.2709) and (FNEF8-bin_29_2.genome.CDS.2709)

29. Deoxyinosine:orthophosphate ribosyltransferase (rxn01985_c0), EC 2.4.2.1, 2.4.2.4
   Phosphate + Deoxyinosine <=> HYXN + deoxyribose-1-phosphate  (cytosol_0)
   Genes: FNEF8-bin_29_2.genome.CDS.3829

30. Deoxyadenosine:orthophosphate ribosyltransferase (rxn01859_c0), EC 2.4.2.1
   Phosphate + Deoxyadenosine <=> Adenine + deoxyribose-1-phosphate  (cytosol_0)
   Genes: FNEF8-bin_29_2.genome.CDS.3829

31. Adenosine phosphate alpha D ribosyltransferase (rxn01138_c0), EC 2.4.2.1
   Phosphate + Adenosine <=> Adenine + Ribose 1-phosphate  (cytosol_0)
   Genes: FNEF8-bin_29_2.genome.CDS.3829

32. 5 phosphoribosylamine diphosphate phospho alpha D ribosyltransferase glutamate amidating (rxn00790_c0), EC 2.4.2.14
   H2O + L-Glutamine + PRPP => PPi + L-Glutamate + H+ + 5-Phosphoribosylamine  (cytosol_0)
   Genes: ((FNEF8-bin_29_2.genome.CDS.2908)) or ((FNEF8-bin_29_2.genome.CDS.4174))

33. 5-Phospho-D-ribosylamine:glycine ligase (ADP-forming) (rxn02895_c0), EC 6.3.4.13
   ATP + Glycine + 5-Phosphoribosylamine => ADP + Phosphate + H+ + GAR  (cytosol_0)
   Genes: FNEF8-bin_29_2.genome.CDS.2911

34. ATP GDP phosphotransferase (rxn00237_c0), EC 2.7.4.6
   ATP + GDP <=> ADP + GTP  (cytosol_0)
   Genes: FNEF8-bin_29_2.genome.CDS.4653

35. ATP:(d)GMP phosphotransferase (rxn01509_c0), EC 2.7.4.12, 2.7.4.8
   ATP + H+ + dGMP <=> ADP + dGDP  (cytosol_0)
   Genes: ((FNEF8-bin_29_2.genome.CDS.4204)) or ((FNEF8-bin_29_2.genome.CDS.4204))

36. ATP dGDP phosphotransferase (rxn01353_c0), EC 2.7.4.6
   ATP + dGDP <=> ADP + dGTP  (cytosol_0)
   Genes: FNEF8-bin_29_2.genome.CDS.4653

37. dGTP triphosphohydrolase (rxn01352_c0), EC 3.1.5.1
   H2O + dGTP <=> Deoxyguanosine + Triphosphate  (cytosol_0)
   Genes: FNEF8-bin_29_2.genome.CDS.4405

38. 1 5 Phosphoribosyl 5 amino 4 carboxyimidazole L aspartate ligase ADP forming (rxn03147_c0), EC 6.3.2.6
   ATP + L-Aspartate + 5'-Phosphoribosyl-4-carboxy-5-aminoimidazole => ADP + Phosphate + H+ + SAICAR  (cytosol_0)
   Genes: ((FNEF8-bin_29_2.genome.CDS.2912)) or ((FNEF8-bin_29_2.genome.CDS.2907))

39. ATP IDP phosphotransferase (rxn00515_c0), EC 2.7.4.6
   ATP + IDP <=> ADP + ITP  (cytosol_0)
   Genes: FNEF8-bin_29_2.genome.CDS.4653

40. ADPribose ribophosphohydrolase (rxn00775_c0), EC 3.6.1.-, 3.6.1.13, 3.6.1.21
   H2O + ADPribose => AMP + 2 H+ + ribose-5-phosphate  (cytosol_0)
   Genes: FNEF8-bin_29_2.genome.CDS.2821 or FNEF8-bin_29_2.genome.CDS.3951

41. 2 Deoxyadenosine 5 diphosphate oxidized thioredoxin 2 oxidoreductase (rxn05231_c0), EC 1.17.4.1
   ADP + trdrd => H2O + dADP + trdox  (cytosol_0)
   Genes: ((FNEF8-bin_29_2.genome.CDS.2532)) or ((FNEF8-bin_29_2.genome.CDS.2533))

42. ATP dAMP phosphotransferase (rxn01127_c0), EC 2.7.4.11, 2.7.4.3
   ATP + H+ + dAMP <=> ADP + dADP  (cytosol_0)
   Genes: FNEF8-bin_29_2.genome.CDS.2758

43. ATP dADP phosphotransferase (rxn00839_c0), EC 2.7.4.6
   ATP + dADP <=> ADP + dATP  (cytosol_0)
   Genes: FNEF8-bin_29_2.genome.CDS.4653

44. ATP:sulfate adenylyltransferase (rxn00379_c0), EC 2.7.7.4
   ATP + Sulfate <=> PPi + APS  (cytosol_0)
   Genes: ((FNEF8-bin_29_2.genome.CDS.2684)) or ((FNEF8-bin_29_2.genome.CDS.2683))

45. ATP:adenylylsulfate 3'-phosphotransferase (rxn00361_c0), EC 2.7.1.25
   ATP + APS <=> ADP + 3-phosphoadenylylsulfate + H+  (cytosol_0)
   Genes: FNEF8-bin_29_2.genome.CDS.2683

46. ATP GTP 3 diphosphotransferase (rxn00303_c0), EC 2.7.6.5
   ATP + GTP <=> AMP + 2 H+ + Guanosine 5'-triphosphate,3'-diphosphate  (cytosol_0)
   Genes: FNEF8-bin_29_2.genome.CDS.4233

47. ATP diphosphate lyase cyclizing 3 5 cyclic AMP forming (rxn00065_c0), EC 4.6.1.1
   ATP => PPi + H+ + cAMP  (cytosol_0)
   Genes: ((FNEF8-bin_29_2.genome.CDS.3074)) or ((FNEF8-bin_29_2.genome.CDS.3074))

48. Adenosine 3',5'-phosphate 5'-nucleotidohydrolase (rxn00140_c0), EC 3.1.4.17, 3.1.4.53
   H2O + cAMP <=> AMP + H+  (cytosol_0)
   Genes: FNEF8-bin_29_2.genome.CDS.4709 or FNEF8-bin_29_2.genome.CDS.4419

49. Urea amidohydrolase (rxn00101_c0), EC 3.5.1.5
   H2O + 2 H+ + Urea => CO2 + 2 NH3  (cytosol_0)
   Genes: FNEF8-bin_29_2.genome.CDS.4750 or FNEF8-bin_29_2.genome.CDS.4760

50. 2 Deoxyguanosine 5 diphosphate oxidized thioredoxin 2 oxidoreductase (rxn05233_c0), EC 1.17.4.1
   GDP + trdrd => H2O + dGDP + trdox  (cytosol_0)
   Genes: ((FNEF8-bin_29_2.genome.CDS.2532)) or ((FNEF8-bin_29_2.genome.CDS.2533))

51. 5-Hydroxyisourate amidohydrolase (rxn04453_c0), EC 3.5.2.17
   H2O + 5-Hydroxyisourate => H+ + 5-Hydroxy-2-oxo-4-ureido-2,5-dihydro-1H-imidazole-5-carboxylate  (cytosol_0)
   Genes: FNEF8-bin_29_2.genome.CDS.4209

52. rxn04457 (rxn04457_c0)
   5-Hydroxy-2-oxo-4-ureido-2,5-dihydro-1H-imidazole-5-carboxylate => CO2 + (R)-Allantoin  (cytosol_0)
   Genes: unknown gene

53. Deoxyadenosine aminohydrolase (rxn01858_c0), EC 3.5.4.4
   H2O + H+ + Deoxyadenosine => NH3 + Deoxyinosine  (cytosol_0)
   Genes: FNEF8-bin_29_2.genome.CDS.3833

54. Adenosine aminohydrolase (rxn01137_c0), EC 3.5.4.4
   H2O + H+ + Adenosine => NH3 + Inosine  (cytosol_0)
   Genes: FNEF8-bin_29_2.genome.CDS.3833